Gut microbiome atlas model msp_0709: Valine, leucine and isoleucine biosynthesis
Organism: Firmicutes bacterium CAG:341 (metagenomic species pangenome msp_0709)
14 reactions.
The model file names no subsystems; reactions are grouped by the subsystem or pathway that their identifiers have in BiGG, VMH, KEGG or MetaCyc, so a group may be only a fragment of its pathway.

- NADH + CO2 + 2-Oxobutyrate <-> NAD + D-erythro-3-Methylmalate in the cytosol. rxn00735 (EC 1.1.1.85), no gene assigned.
- H2O + Citraconate <-> D-erythro-3-Methylmalate in the cytosol. rxn02751, no gene assigned.
- Pyruvate + L-Valine <-> L-Alanine + 3-Methyl-2-oxobutanoate in the cytosol. L-Valine:pyruvate aminotransferase (EC 2.6.1.66), no gene assigned.
- H2O + Acetyl-CoA + 3-Methyl-2-oxobutanoate -> CoA + H+ + 2-Isopropylmalate in the cytosol. 3-Carboxy-3-hydroxy-4-methylpentanoate 3-methyl-2-oxobutanoate-lyase (EC 2.3.3.13, 4.1.3.12), no gene assigned.
- 2-Isopropylmalate <-> H2O + 2-Isopropylmaleate in the cytosol. 2-Isopropylmalate hydro-lyase (EC 4.2.1.33), no gene assigned.
- 3-Isopropylmalate <-> H2O + 2-Isopropylmaleate in the cytosol. 3-Isopropylmalate hydro-lyase (EC 4.2.1.33), no gene assigned.
- NAD + 3-Isopropylmalate <-> NADH + H+ + 2-isopropyl-3-oxosuccinate in the cytosol. 3-Isopropylmalate:NAD+ oxidoreductase (EC 1.1.1.85), no gene assigned.
- NADPH + H+ + 2-Oxo-3-hydroxyisovalerate -> NADP + 2,3-Dihydroxy-isovalerate in the cytosol. (R)-2,3-Dihydroxy-3-methylbutanoate:NADP+ oxidoreductase (EC 1.1.1.86), no gene assigned.
- H2O + Pyruvate + Acetyl-CoA -> CoA + H+ + D-Citramalate in the cytosol. rxn05109 (EC 2.3.3.-, 2.3.1.182), no gene assigned.
- D-Citramalate <-> H2O + Citraconate in the cytosol. (R)-2-Methylmalate hydro-lyase (EC 4.2.1.35), no gene assigned.
- Pyruvate + H+ + 2-Oxobutyrate -> CO2 + 2-Aceto-2-hydroxybutanoate in the cytosol. 2-aceto-2-hydroxybutanoate synthase (EC 4.1.3.18), no gene assigned.
- 2-Aceto-2-hydroxybutanoate <-> (R)-3-Hydroxy-3-methyl-2-oxopentanoate in the cytosol. (S)-2-Aceto-2-hydroxybutanoate:NADP+ oxidoreductase (isomerizing) (EC 1.1.1.86, 5.4.99.3), no gene assigned.
- NADPH + H+ + (R)-3-Hydroxy-3-methyl-2-oxopentanoate -> NADP + 2,3-Dihydroxy-3-methylvalerate in the cytosol. (R)-2,3-Dihydroxy-3-methylpentanoate:NADP+ oxidoreductase (EC 1.1.1.86), no gene assigned.
- 2,3-Dihydroxy-3-methylvalerate -> H2O + 3MOP in the cytosol. (R)-2,3-Dihydroxy-3-methylpentanoate hydro-lyase (EC 4.2.1.9), no gene assigned.